Pathway: Starch and sucrose metabolism - Rickettsia prowazekii RpGvF24
KEGG pathway rpv00500
Organism: Rickettsia prowazekii RpGvF24 (Prokaryotes > Bacteria > Alphaproteobacteria > Rickettsia)
The steps and any description are KEGG's general ones. This genome's genes are matched to them by orthology.
Class: Metabolism > Carbohydrate metabolism

## Reactions
- Cellobiose => D-Glucose. Cellobiose + H2O <=> 2 D-Glucose (R00306, EC 3.2.1.21). Catalysed by beta-glucosidase: MA7_03380.
- Cellodextrin => Cellobiose + D-Glucose. Cellodextrin + (n-2) H2O <=> (n-2) D-Glucose + Cellobiose (R02887, EC 3.2.1.21). Catalysed by beta-glucosidase: MA7_03380.
- beta-D-Glucoside => D-Glucose. beta-D-Glucoside + H2O <=> D-Glucose + ROH (R03527, EC 3.2.1.21). Catalysed by beta-glucosidase: MA7_03380.
